Cardiolipin Biosynthesis CL(i-13:0/i-16:0/a-21:0/18:2(9Z,11Z)) (SMP0058259, PW059184)

Organism: Homo sapiens
Category: Disease

Summary:
Cardiolipin (CL) is an important component of the inner mitochondrial membrane where it constitutes about 20% of the total lipid composition. It is essential for the optimal function of numerous enzymes that are involved in mitochondrial energy metabolism. (Wikipedia) Cardiolipin biosynthesis occurs mainly in the mitochondria, but there also exists an alternative synthesis route for CDP-diacylglycerol that takes place in the endoplasmic reticulum. This second route may supplement this pathway. All membrane-localized enzymes are coloured dark green in the image. First, dihydroxyacetone phosphate (or glycerone phosphate) from glycolysis is used by the cytosolic enzyme glycerol-3-phosphate dehydrogenase [NAD(+)] to synthesize sn-glycerol 3-phosphate. Second, the mitochondrial outer membrane enzyme glycerol-3-phosphate acyltransferase esterifies an acyl-group to the sn-1 position of sn-glycerol 3-phosphate to form 1-acyl-sn-glycerol 3-phosphate (lysophosphatidic acid or LPA). Third, the enzyme 1-acyl-sn-glycerol-3-phosphate acyltransferase converts LPA into phosphatidic acid (PA or 1,2-diacyl-sn-glycerol 3-phosphate) by esterifying an acyl-group to the sn-2 position of the glycerol backbone. PA is then transferred to the inner mitochondrial membrane to continue cardiolipin synthesis. Fourth, magnesium-dependent phosphatidate cytidylyltransferase catalyzes the conversion of PA into CDP-diacylglycerol. Fifth, CDP-diacylglycerol--glycerol-3-phosphate 3-phosphatidyltransferase synthesizes phosphatidylglycerophosphate (PGP). Sixth, phosphatidylglycerophosphatase and protein-tyrosine phosphatase dephosphorylates PGP to form phosphatidylglycerol (PG). Last, cardiolipin synthase catalyzes the synthesis of cardiolipin by transferring a phosphatidyl group from a second CDP-diacylglycerol to PG. It requires a divalent metal cation cofactor. Newly synthesized cardiolipins undergo remodeling, a process carried out by the enzyme tafazzin. A mutated tafazzin gene disrupts this post-synthetic remodeling and causes Barth syndrome (BTHS), an X-linked human disease (PMID: 16973164). BTHS patients seem to lack acyl specificity and consequently, many potential cardiolipin species can exist (PMID: 16226238).

Reactions:
1. NADH + Dihydroxyacetone phosphate + Hydrogen Ion => NAD + Glycerol 3-phosphate; catalyst: Glycerol-3-phosphate dehydrogenase [NAD(+)], cytoplasmic (GPD1)
2. Isotridecanoyl-CoA + Glycerol 3-phosphate => Coenzyme A + LPA(i-13:0/0:0); catalyst: Glycerol-3-phosphate acyltransferase 1, mitochondrial (GPAM)
3. LPA(i-13:0/0:0) + Isohexadecanoyl-CoA => Coenzyme A + PA(i-13:0/i-16:0); catalyst: 1-acyl-sn-glycerol-3-phosphate acyltransferase epsilon (AGPAT5)
4. PA(i-13:0/i-16:0) + Cytidine triphosphate => CDP-DG(i-13:0/i-16:0) + Pyrophosphate; catalyst: Phosphatidate cytidylyltransferase 2 (CDS2); EC 2.7.7.41
5. CDP-DG(i-13:0/i-16:0) + Glycerol 3-phosphate => Cytidine monophosphate + PGP(i-13:0/i-16:0); catalyst: CDP-diacylglycerol--glycerol-3-phosphate 3-phosphatidyltransferase, mitochondrial (PGS1); EC 2.7.8.5
6. Water + PGP(i-13:0/i-16:0) => PG(i-13:0/i-16:0) + Phosphate; catalyst: Phosphatidylglycerophosphatase and protein-tyrosine phosphatase 1 (PTPMT1)
7. PG(i-13:0/i-16:0) + CDP-DG(a-21:0/18:2(9Z,11Z)) => Cytidine monophosphate + CL(i-13:0/i-16:0/a-21:0/18:2(9Z,11Z)); catalyst: Cardiolipin synthase (CRLS1)

Linked pathways:
Glycolysis via Dihydroxyacetone phosphate

Proteins:
Phosphatidate cytidylyltransferase 2 (CDS2, O95674); Cardiolipin synthase (CRLS1, Q9UJA2); CDP-diacylglycerol--glycerol-3-phosphate 3-phosphatidyltransferase, mitochondrial (PGS1, Q32NB8); Glycerol-3-phosphate acyltransferase 1, mitochondrial (GPAM, Q9HCL2); Glycerol-3-phosphate dehydrogenase [NAD(+)], cytoplasmic (GPD1, P21695); Phosphatidylglycerophosphatase and protein-tyrosine phosphatase 1 (PTPMT1, Q8WUK0); 1-acyl-sn-glycerol-3-phosphate acyltransferase epsilon (AGPAT5, Q9NUQ2)

Metabolites:
CDP-DG(a-21:0/18:2(9Z,11Z)); CDP-DG(i-13:0/i-16:0); CL(i-13:0/i-16:0/a-21:0/18:2(9Z,11Z)); Coenzyme A; Cytidine monophosphate; Cytidine triphosphate; Dihydroxyacetone phosphate; Glycerol 3-phosphate; Hydrogen Ion; Isohexadecanoyl-CoA; Isotridecanoyl-CoA; LPA(i-13:0/0:0); NAD; NADH; PA(i-13:0/i-16:0); PG(i-13:0/i-16:0); PGP(i-13:0/i-16:0); Phosphate; Pyrophosphate; Water

References:
PMID 16678169, PMID 21173190, PMID 22409430, PMID 18238778, PMID 16460752, PMID 24549054, PMID 7772607, PMID 14702039, PMID 17974005